Cardiolipin Biosynthesis CL(22:6(4Z,7Z,10Z,13Z,16Z,19Z)/20:3(11Z,14Z,17Z)/16:0/18:1(9Z)) (SMP0335004)

Organism: Mus musculus
Category: Metabolite Pathway / Metabolic

Description:
Cardiolipin (CL) is an important component of the inner mitochondrial membrane where it constitutes about 20% of the total lipid composition. It is essential for the optimal function of numerous enzymes that are involved in mitochondrial energy metabolism (Wikipedia). Cardiolipin biosynthesis occurs mainly in the mitochondria, but there also exists an alternative synthesis route for CDP-diacylglycerol that takes place in the endoplasmic reticulum. This second route may supplement this pathway. All membrane-localized enzymes are coloured dark green in the image. First, dihydroxyacetone phosphate (or glycerone phosphate) from glycolysis is used by the cytosolic enzyme glycerol-3-phosphate dehydrogenase [NAD(+)] to synthesize sn-glycerol 3-phosphate. Second, the mitochondrial outer membrane enzyme glycerol-3-phosphate acyltransferase esterifies an acyl-group to the sn-1 position of sn-glycerol 3-phosphate to form 1-acyl-sn-glycerol 3-phosphate (lysophosphatidic acid or LPA). Third, the enzyme 1-acyl-sn-glycerol-3-phosphate acyltransferase converts LPA into phosphatidic acid (PA or 1,2-diacyl-sn-glycerol 3-phosphate) by esterifying an acyl-group to the sn-2 position of the glycerol backbone. PA is then transferred to the inner mitochondrial membrane to continue cardiolipin synthesis. Fourth, magnesium-dependent phosphatidate cytidylyltransferase catalyzes the conversion of PA into CDP-diacylglycerol. Fifth, CDP-diacylglycerol--glycerol-3-phosphate 3-phosphatidyltransferase synthesizes phosphatidylglycerophosphate (PGP). Sixth, phosphatidylglycerophosphatase and protein-tyrosine phosphatase dephosphorylates PGP to form phosphatidylglycerol (PG). Last, cardiolipin synthase catalyzes the synthesis of cardiolipin by transferring a phosphatidyl group from a second CDP-diacylglycerol to PG. It requires a divalent metal cation cofactor.

Reactions among these elements:
1. Dihydroxyacetone phosphate + NADH => Glycerol 3-phosphate + NAD; catalyst: Glycerol-3-phosphate dehydrogenase [NAD(+)], cytoplasmic (Gpd1)
2. Docosahexaenoyl-CoA + Glycerol 3-phosphate => Coenzyme A + LysoPA(22:6(4Z,7Z,10Z,13Z,16Z,19Z)/0:0); catalyst: Glycerol-3-phosphate acyltransferase (Gpam)

Proteins:
Glycerol-3-phosphate dehydrogenase [NAD(+)], cytoplasmic (Gpd1, P13707); Glycerol-3-phosphate dehydrogenase [NAD(+)], cytoplasmic (Gpd1, Q5DTS5); 1-Acyl-sn-glycerol-3-phosphate acyltransferase epsilon (Agpat5, Q9D1E8); 1-acyl-sn-glycerol-3-phosphate acyltransferase epsilon (Agpat5, Q8CGN6); Phosphatidate cytidylyltransferase 2 (Cds2, Q99L43); Phosphatidate cytidylyltransferase 2 (Cds2, Q6NSU1); CDP-diacylglycerol--glycerol-3-phosphate 3-phosphatidyltransferase, mitochondrial (Pgs1, Q8BHF7); CDP-diacylglycerol--glycerol-3-phosphate 3-phosphatidyltransferase, mitochondrial (Pgs1, Q8R4R7); Phosphatidylglycerophosphatase and protein-tyrosine phosphatase 1 (Ptpmt1, Q66GT5); Phosphatidylglycerophosphatase and protein-tyrosine phosphatase 1 (Ptpmt1, Q9D622); Glycerol-3-phosphate acyltransferase; Cardiolipin synthase

Genes in the diagram:
Gpam, Crls1

Metabolites:
CDP-DG(16:0/18:1(9Z)); Coenzyme A; Cytidine monophosphate; Cytidine triphosphate; Dihydroxyacetone phosphate; Docosahexaenoyl-CoA; Eicosatrienoyl-CoA; Glycerol 3-phosphate; Hydrogen Ion; LysoPA(22:6(4Z,7Z,10Z,13Z,16Z,19Z)/0:0); NAD; NADH; PG(16:0/16:0); Phosphate; Pyrophosphate; Water

References:
PMID 3027100, PMID 3755721, PMID 3015943, PMID 1721057, PMID 16682971, PMID 16141072